Pathway: Biosynthesis of cofactors - Allostella vacuolata (part 2 of 2)
KEGG pathway svc01240
Organism: Allostella vacuolata (Prokaryotes > Bacteria > Alphaproteobacteria > Allostella)
The steps and any description are KEGG's general ones. This genome's genes are matched to them by orthology.

[Ubiquinone biosynthesis, prokaryotes, chorismate (+ polyprenyl-PP) => ubiquinol (module M00117, partly present)]
(3) 4-Hydroxy-3-polyprenylbenzoate => 2-Polyprenylphenol. 2-Polyprenylphenol + CO2 <=> 4-Hydroxy-3-polyprenylbenzoate (R04985, EC 4.1.1.98). Catalysed by 4-hydroxy-3-polyprenylbenzoate decarboxylase: STVA_51500; flavin prenyltransferase: ubiX (STVA_41170).
(4) 2-Polyprenylphenol => 2-Polyprenyl-6-hydroxyphenol. Reaction R08768. No gene is listed for this step.
(5) 2-Polyprenyl-6-hydroxyphenol => 2-Polyprenyl-6-methoxyphenol. 2-Polyprenyl-6-hydroxyphenol + S-Adenosyl-L-methionine <=> 2-Polyprenyl-6-methoxyphenol + S-Adenosyl-L-homocysteine (R08769, EC 2.1.1.222). Catalysed by 2-polyprenyl-6-hydroxyphenyl methylase / 3-demethylubiquinone-9 3-methyltransferase: ubiG (STVA_09790).
(6) 2-Polyprenyl-6-methoxyphenol => 2-Methoxy-6-all-trans-polyprenyl-1,4-benzoquinol. 2-Polyprenyl-6-methoxyphenol + Oxygen <=> 2-Methoxy-6-all-trans-polyprenyl-1,4-benzoquinol + H2O (R12658, EC 1.14.13.-). Catalysed by 2-octaprenyl-6-methoxyphenol hydroxylase: STVA_54390.
(7) 2-Methoxy-6-all-trans-polyprenyl-1,4-benzoquinol => 5-Methoxy-2-methyl-3-(all-trans-polyprenyl)benzene-1,4-diol. S-Adenosyl-L-methionine + 2-Methoxy-6-all-trans-polyprenyl-1,4-benzoquinol <=> S-Adenosyl-L-homocysteine + 5-Methoxy-2-methyl-3-(all-trans-polyprenyl)benzene-1,4-diol (R09737, EC 2.1.1.201). Catalysed by demethylmenaquinone methyltransferase / 2-methoxy-6-polyprenyl-1,4-benzoquinol methylase: ubiE (STVA_55110).
(8) 5-Methoxy-2-methyl-3-(all-trans-polyprenyl)benzene-1,4-diol => 3-Demethylubiquinol. 5-Methoxy-2-methyl-3-(all-trans-polyprenyl)benzene-1,4-diol + Reduced acceptor + Oxygen <=> 3-Demethylubiquinol + Acceptor + H2O (R12067, EC 1.14.99.60). Catalysed by 3-demethoxyubiquinol 3-hydroxylase: coq7 (STVA_49110).
(9) 3-Demethylubiquinol => Ubiquinol. S-Adenosyl-L-methionine + 3-Demethylubiquinol <=> S-Adenosyl-L-homocysteine + Ubiquinol (R12657, EC 2.1.1.64). Catalysed by 2-polyprenyl-6-hydroxyphenyl methylase / 3-demethylubiquinone-9 3-methyltransferase: ubiG.

[Siroheme biosynthesis, glutamyl-tRNA => siroheme (module M00846, partly present)]
(1) L-Glutamyl-tRNA(Glu) => (S)-4-Amino-5-oxopentanoate. Reaction R04109 (hemA_1), as in step 2 of module M00121.
(2) (S)-4-Amino-5-oxopentanoate => 5-Aminolevulinate. Reaction R02272 (atrB_1, STVA_09330, atrB_2, STVA_18090, STVA_25890, hemL, STVA_46420), as in step 3 of module M00121.
(3) 5-Aminolevulinate => Porphobilinogen. Reaction R00036 (STVA_31350), as in step 4 of module M00121.
(4) Porphobilinogen => Hydroxymethylbilane. Reaction R00084 (hemC), as in step 5 of module M00121.
(5) Hydroxymethylbilane => Uroporphyrinogen III. Reaction R03165. No gene is listed for this step.
(6) Uroporphyrinogen III => Precorrin 2. 2 S-Adenosyl-L-methionine + Uroporphyrinogen III <=> 2 S-Adenosyl-L-homocysteine + Precorrin 2 (R03194, EC 2.1.1.107). Catalysed by uroporphyrin-III C-methyltransferase / precorrin-2 dehydrogenase / sirohydrochlorin ferrochelatase: STVA_18700.
(7) Precorrin 2 => Sirohydrochlorin. Precorrin 2 + NAD+ <=> Sirohydrochlorin + NADH + H+ (R03947, EC 1.3.1.76). Catalysed by uroporphyrin-III C-methyltransferase / precorrin-2 dehydrogenase / sirohydrochlorin ferrochelatase: STVA_18700.
(8) Sirohydrochlorin => Siroheme. Siroheme + 2 H+ <=> Fe2+ + Sirohydrochlorin (R02864, EC 4.99.1.4). Catalysed by uroporphyrin-III C-methyltransferase / precorrin-2 dehydrogenase / sirohydrochlorin ferrochelatase: STVA_18700.

[De novo pyrimidine biosynthesis, glutamine (+ PRPP) => UMP (module M00051, partly present)]
(1) L-Glutamine => Carbamoyl phosphate. 2 ATP + L-Glutamine + HCO3- + H2O <=> 2 ADP + Orthophosphate + L-Glutamate + Carbamoyl phosphate (R00575, EC 6.3.5.5). Catalysed by carbamoyl-phosphate synthase large subunit: STVA_45110; carbamoyl-phosphate synthase small subunit: carA (STVA_45100).
(2) Carbamoyl phosphate => N-Carbamoyl-L-aspartate. Carbamoyl phosphate + L-Aspartate <=> Orthophosphate + N-Carbamoyl-L-aspartate (R01397, EC 2.1.3.2). Catalysed by aspartate carbamoyltransferase catalytic subunit: pyrB (STVA_19860).
(3) N-Carbamoyl-L-aspartate => (S)-Dihydroorotate. (S)-Dihydroorotate + H2O <=> N-Carbamoyl-L-aspartate (R01993, EC 3.5.2.3). Catalysed by dihydroorotase: pyrC_1 (STVA_14120), STVA_17400, pyrC_2 (STVA_19850).
(4) (S)-Dihydroorotate => Orotate. (S)-Dihydroorotate + Quinone <=> Orotate + Hydroquinone (R01868, EC 1.3.5.2). Catalysed by dihydroorotate dehydrogenase: pyrD (STVA_45540).
(5) Orotate + 5-Phospho-alpha-D-ribose 1-diphosphate => Orotidine 5'-phosphate. Orotidine 5'-phosphate + Diphosphate <=> Orotate + 5-Phospho-alpha-D-ribose 1-diphosphate (R01870, EC 2.4.2.10). Catalysed by orotate phosphoribosyltransferase: pyrE_1 (STVA_06180), pyrE_2 (STVA_16780).
(6) Orotidine 5'-phosphate => UMP. Orotidine 5'-phosphate <=> UMP + CO2 (R00965, EC 4.1.1.23). Catalysed by orotidine-5'-phosphate decarboxylase: pyrF (STVA_53500).

[Thiamine biosynthesis, prokaryotes, AIR (+ DXP/glycine) => TMP/TPP (module M00895, partly present)]
(1) Sulfur-carrier protein => Adenylyl-[sulfur-carrier protein]. Reaction R07459. No gene is listed for this step.
(2) Adenylyl-[sulfur-carrier protein] => Thiocarboxy-[sulfur-carrier protein]. Reaction R07461. No gene is listed for this step.
(3) New starting compound: Glycine => Iminoglycine. Glycine + Oxygen <=> Iminoglycine + Hydrogen peroxide (R07463, EC 1.4.3.19). Catalysed by glycine oxidase: STVA_26590.
(4) 1-Deoxy-D-xylulose 5-phosphate + Iminoglycine + Thiocarboxy-[sulfur-carrier protein] => 2-[(2R,5Z)-2-Carboxy-4-methylthiazol-5(2H)-ylidene]ethyl phosphate. 1-Deoxy-D-xylulose 5-phosphate + Iminoglycine + Thiocarboxy-[sulfur-carrier protein] <=> 2-[(2R,5Z)-2-Carboxy-4-methylthiazol-5(2H)-ylidene]ethyl phosphate + Sulfur-carrier protein + 2 H2O (R10247, EC 2.8.1.10). Catalysed by thiazole synthase: thiG (STVA_26610).
(5) 2-[(2R,5Z)-2-Carboxy-4-methylthiazol-5(2H)-ylidene]ethyl phosphate => 2-(2-Carboxy-4-methylthiazol-5-yl)ethyl phosphate. Reaction R09977. No gene is listed for this step.
(6) New starting compound: Aminoimidazole ribotide => 4-Amino-2-methyl-5-(phosphooxymethyl)pyrimidine. Aminoimidazole ribotide + S-Adenosyl-L-methionine <=> 4-Amino-2-methyl-5-(phosphooxymethyl)pyrimidine + 5'-Deoxyadenosine + L-Methionine + Formate + CO (R03472, EC 4.1.99.17). Catalysed by phosphomethylpyrimidine synthase: thiC (STVA_40980).
(7) 4-Amino-2-methyl-5-(phosphooxymethyl)pyrimidine => 4-Amino-5-hydroxymethyl-2-methylpyrimidine diphosphate. ATP + 4-Amino-2-methyl-5-(phosphooxymethyl)pyrimidine <=> ADP + 4-Amino-5-hydroxymethyl-2-methylpyrimidine diphosphate (R04509, EC 2.7.4.7). Catalysed by hydroxymethylpyrimidine/phosphomethylpyrimidine kinase: STVA_01660.
(8) 4-Amino-5-hydroxymethyl-2-methylpyrimidine diphosphate + 2-(2-Carboxy-4-methylthiazol-5-yl)ethyl phosphate => Thiamin monophosphate. 4-Amino-5-hydroxymethyl-2-methylpyrimidine diphosphate + 2-(2-Carboxy-4-methylthiazol-5-yl)ethyl phosphate <=> Thiamin monophosphate + Diphosphate + CO2 (R10712, EC 2.5.1.3). Catalysed by thiamine-phosphate pyrophosphorylase: thiE (STVA_01360).
(9) Thiamin monophosphate => Thiamin diphosphate. ATP + Thiamin monophosphate <=> ADP + Thiamin diphosphate (R00617, EC 2.7.4.16). Catalysed by thiamine-monophosphate kinase: thiL (STVA_31110).

[Pyridoxal phosphate biosynthesis, erythrose-4P => pyridoxal-P (module M00124, partly present)]
(1) D-Erythrose 4-phosphate <=> 4-Phospho-D-erythronate. Reaction R01825. No gene is listed for this step.
(2) 4-Phospho-D-erythronate <=> 2-Oxo-3-hydroxy-4-phosphobutanoate. Reaction R04210. No gene is listed for this step.
(3) 2-Oxo-3-hydroxy-4-phosphobutanoate <=> O-Phospho-4-hydroxy-L-threonine. O-Phospho-4-hydroxy-L-threonine + 2-Oxoglutarate <=> 2-Oxo-3-hydroxy-4-phosphobutanoate + L-Glutamate (R05085, EC 2.6.1.52). Catalysed by phosphoserine aminotransferase: STVA_50090.
(4) O-Phospho-4-hydroxy-L-threonine => 2-Amino-3-oxo-4-phosphonooxybutyrate. O-Phospho-4-hydroxy-L-threonine + NAD+ <=> 2-Amino-3-oxo-4-phosphonooxybutyrate + NADH + H+ (R05681, EC 1.1.1.262). Catalysed by 4-hydroxythreonine-4-phosphate dehydrogenase: pdxA (STVA_17430).
(5) 2-Amino-3-oxo-4-phosphonooxybutyrate => 3-Amino-2-oxopropyl phosphate. 2-Amino-3-oxo-4-phosphonooxybutyrate <=> 3-Amino-2-oxopropyl phosphate + CO2 (R07406, EC 1.1.1.262). Catalysed by 4-hydroxythreonine-4-phosphate dehydrogenase: pdxA.
(6) 3-Amino-2-oxopropyl phosphate => Pyridoxine phosphate. 3-Amino-2-oxopropyl phosphate + 1-Deoxy-D-xylulose 5-phosphate <=> Pyridoxine phosphate + Orthophosphate + 2 H2O (R05838, EC 2.6.99.2). Catalysed by pyridoxine 5-phosphate synthase: pdxJ (STVA_19350).
(7) Pyridoxine phosphate => Pyridoxal phosphate. Pyridoxine phosphate + Oxygen <=> Hydrogen peroxide + Pyridoxal phosphate (R00278, EC 1.4.3.5). Catalysed by pyridoxamine 5'-phosphate oxidase: pdxH (STVA_05740).

[Pantothenate biosynthesis, valine/L-aspartate => pantothenate (module M00119, partly present)]
(1) L-Valine <=> 3-Methyl-2-oxobutanoic acid. L-Valine + 2-Oxoglutarate <=> 3-Methyl-2-oxobutanoic acid + L-Glutamate (R01214, EC 2.6.1.42). Catalysed by branched-chain amino acid aminotransferase: ilvE (STVA_05670), STVA_11520, STVA_11930, STVA_18960, STVA_32220, ilvE2 (STVA_33820), STVA_37440, STVA_46020, ilvE1 (STVA_48510).
(2) 3-Methyl-2-oxobutanoic acid => 2-Dehydropantoate. 5,10-Methylenetetrahydrofolate + 3-Methyl-2-oxobutanoic acid + H2O <=> Tetrahydrofolate + 2-Dehydropantoate (R01226, EC 2.1.2.11). Catalysed by 3-methyl-2-oxobutanoate hydroxymethyltransferase: panB (STVA_18120).
(3) 2-Dehydropantoate => (R)-Pantoate. (R)-Pantoate + NADP+ <=> 2-Dehydropantoate + NADPH + H+ (R02472, EC 1.1.1.169). Catalysed by 2-dehydropantoate 2-reductase: STVA_02130, panE (STVA_04470), STVA_11670, STVA_33920, STVA_34260, STVA_37350, STVA_44160, STVA_44570.
(4) New starting compound: L-Aspartate => beta-Alanine. Reaction R00489. No gene is listed for this step.
(5) (R)-Pantoate + beta-Alanine => Pantothenate. Reaction R02473. No gene is listed for this step.

[Further reactions]
Hydrogenobyrinate a,c diamide => Cob(II)yrinate a,c diamide. Hydrogenobyrinate a,c diamide + Cobalt ion + ATP + H2O <=> Cob(II)yrinate a,c diamide + Orthophosphate + ADP + H+ (R05227, EC 6.6.1.2). Catalysed by cobaltochelatase CobN: STVA_43360; cobaltochelatase CobS: STVA_51230; cobaltochelatase CobT: cobT_1 (STVA_51240).
Demethylmenaquinol => Menaquinol. Demethylmenaquinol + S-Adenosyl-L-methionine <=> Menaquinol + S-Adenosyl-L-homocysteine (R09736, EC 2.1.1.163). Catalysed by demethylmenaquinone methyltransferase / 2-methoxy-6-polyprenyl-1,4-benzoquinol methylase: ubiE.
Coproporphyrin III => Fe-coproporphyrin III. Fe-coproporphyrin III + 2 H+ <=> Coproporphyrin III + Fe2+ (R11329, EC 4.99.1.9). Catalysed by protoporphyrin/coproporphyrin ferrochelatase: hemH.
L-Formylkynurenine => L-Kynurenine. L-Formylkynurenine + H2O <=> Formate + L-Kynurenine (R01959, EC 3.5.1.9). Catalysed by arylformamidase: STVA_12320, STVA_20390, STVA_53380.
D-Fructose 6-phosphate => D-Mannose 6-phosphate. D-Mannose 6-phosphate <=> D-Fructose 6-phosphate (R00772, EC 5.3.1.8). Catalysed by mannose-6-phosphate isomerase: STVA_33430.
Glycine => 5-Aminolevulinate. Succinyl-CoA + Glycine <=> 5-Aminolevulinate + CoA + CO2 (R00830, EC 2.3.1.37). Catalysed by 5-aminolevulinate synthase: hemA_2 (STVA_47210).
7,8-Dihydroneopterin => 6-(Hydroxymethyl)-7,8-dihydropterin. 7,8-Dihydroneopterin <=> Glycolaldehyde + 6-(Hydroxymethyl)-7,8-dihydropterin (R03504, EC 4.1.2.25). Catalysed by 7,8-dihydroneopterin aldolase/epimerase/oxygenase: STVA_22040.
6-(Hydroxymethyl)-7,8-dihydropterin => Dihydropteroate. 6-(Hydroxymethyl)-7,8-dihydropterin + 4-Aminobenzoate <=> Dihydropteroate + H2O (R03066, EC 2.5.1.15). Catalysed by dihydropteroate synthase: STVA_01620.
6-Hydroxymethyl-7,8-dihydropterin diphosphate => Dihydropteroate. 6-Hydroxymethyl-7,8-dihydropterin diphosphate + 4-Aminobenzoate <=> Diphosphate + Dihydropteroate (R03067, EC 2.5.1.15). Catalysed by dihydropteroate synthase: STVA_01620.
Dihydropteroate => Dihydrofolate. ATP + Dihydropteroate + L-Glutamate <=> ADP + Orthophosphate + Dihydrofolate (R02237, EC 6.3.2.12, 6.3.2.17). Catalysed by dihydrofolate synthase / folylpolyglutamate synthase: folC (STVA_50560).
D-Glucose 1-phosphate => UDP-glucose. UTP + D-Glucose 1-phosphate <=> Diphosphate + UDP-glucose (R00289, EC 2.7.7.9). Catalysed by UTP--glucose-1-phosphate uridylyltransferase: STVA_16400.
UDP-glucose => UDP-glucuronate. UDP-glucose + H2O + 2 NAD+ <=> UDP-glucuronate + 2 NADH + 2 H+ (R00286, EC 1.1.1.22). Catalysed by UDPglucose 6-dehydrogenase: STVA_16410.
L-Gulonate => L-Gulono-1,4-lactone. L-Gulono-1,4-lactone + H2O <=> L-Gulonate (R02933, EC 3.1.1.17). Catalysed by gluconolactonase: STVA_00890, STVA_03940, STVA_25200, STVA_26440, STVA_31570, STVA_33240.
Pimeloyl-[acyl-carrier protein] => 8-Amino-7-oxononanoate. Pimeloyl-[acyl-carrier protein] + L-Alanine <=> 8-Amino-7-oxononanoate + Acyl-carrier protein + CO2 (R10124, EC 2.3.1.47). Catalysed by 8-amino-7-oxononanoate synthase: STVA_11300.
Pimeloyl-CoA => 8-Amino-7-oxononanoate. Pimeloyl-CoA + L-Alanine <=> 8-Amino-7-oxononanoate + CoA + CO2 (R03210, EC 2.3.1.47). Catalysed by 8-amino-7-oxononanoate synthase: STVA_11300.
(2R)-O-Phospho-3-sulfolactate => (2R)-3-Sulfolactate. (2R)-O-Phospho-3-sulfolactate + H2O <=> (2R)-3-Sulfolactate + Orthophosphate (R05789, EC 3.1.3.71). Catalysed by 2-phosphosulfolactate phosphatase: STVA_40270.
3-Aminopropanal => beta-Alanine. 3-Aminopropanal + NAD+ + H2O <=> beta-Alanine + NADH + H+ (R00904, EC 1.2.1.3). Catalysed by aldehyde dehydrogenase (NAD+): STVA_14500, STVA_31420.
7,8-Dihydroneopterin 3'-triphosphate => 7,8-Dihydroneopterin. 7,8-Dihydroneopterin 3'-triphosphate + 3 H2O <=> 7,8-Dihydroneopterin + 3 Orthophosphate (R04620, EC 3.1.3.1). Catalysed by alkaline phosphatase D: STVA_08770.
Phylloquinone => Phylloquinol. Phylloquinone + NADH + H+ <=> Phylloquinol + NAD+ (R03816, EC 1.6.5.2). Catalysed by NAD(P)H dehydrogenase (quinone): STVA_38940.
Heme => Heme O. Heme + H2O + trans,trans-Farnesyl diphosphate <=> Heme O + Diphosphate (R07411, EC 2.5.1.141). Catalysed by heme o synthase: ctaB (STVA_51660).
Heme O => Heme A. Heme O + H2O + 2 Acceptor <=> Heme A + 2 Reduced acceptor (R07412, EC 1.17.99.9). Catalysed by heme a synthase: ctaA (STVA_05610).
GTP => 7,8-Dihydroneopterin 3'-triphosphate. GTP + H2O <=> 7,8-Dihydroneopterin 3'-triphosphate + Formate (R00424, EC 3.5.4.16). Catalysed by GTP cyclohydrolase IA: folE (STVA_03030).
7,8-Dihydroneopterin 3'-triphosphate => 6-Pyruvoyltetrahydropterin. 7,8-Dihydroneopterin 3'-triphosphate <=> 6-Pyruvoyltetrahydropterin + Triphosphate (R04286, EC 4.2.3.12). Catalysed by 6-pyruvoyltetrahydropterin/6-carboxytetrahydropterin synthase: STVA_46640.
4-Methyl-5-(2-phosphooxyethyl)thiazole + 4-Amino-5-hydroxymethyl-2-methylpyrimidine diphosphate => Thiamin monophosphate. 4-Amino-5-hydroxymethyl-2-methylpyrimidine diphosphate + 4-Methyl-5-(2-phosphooxyethyl)thiazole <=> Diphosphate + Thiamin monophosphate (R03223, EC 2.5.1.3). Catalysed by thiamine-phosphate pyrophosphorylase: thiE.
Menaquinone => Menaquinol. Menaquinone + H+ + NADH <=> Menaquinol + NAD+ (R02964, EC 1.6.5.2). Catalysed by NAD(P)H dehydrogenase (quinone): STVA_38940.
NAD+ => NADP+. ATP + NAD+ <=> ADP + NADP+ (R00104, EC 2.7.1.23). Catalysed by NAD+ kinase: nadK (STVA_21860).
Tetrahydrofolate <=> THF-L-glutamate. ATP + Tetrahydrofolate + L-Glutamate <=> ADP + Orthophosphate + THF-L-glutamate (R00942, EC 6.3.2.17). Catalysed by dihydrofolate synthase / folylpolyglutamate synthase: folC.
UDP-glucuronate <=> UDP-D-galacturonate (R01385, EC 5.1.3.6). Catalysed by UDP-glucuronate 4-epimerase: STVA_12520, galE (STVA_15230).
Thiamine => 5-(2-Hydroxyethyl)-4-methylthiazole + 4-Amino-5-hydroxymethyl-2-methylpyrimidine. Thiamine + H2O <=> 4-Amino-5-hydroxymethyl-2-methylpyrimidine + 5-(2-Hydroxyethyl)-4-methylthiazole + H+ (R02133, EC 3.5.99.2). Catalysed by thiaminase (transcriptional activator TenA): STVA_01030, STVA_24190.
4-Amino-5-hydroxymethyl-2-methylpyrimidine => 4-Amino-2-methyl-5-(phosphooxymethyl)pyrimidine. ATP + 4-Amino-5-hydroxymethyl-2-methylpyrimidine <=> ADP + 4-Amino-2-methyl-5-(phosphooxymethyl)pyrimidine (R03471, EC 2.7.1.49). Catalysed by hydroxymethylpyrimidine/phosphomethylpyrimidine kinase: STVA_01660.
Enzyme N6-(dihydrolipoyl)lysine <=> Enzyme N6-(lipoyl)lysine. Enzyme N6-(dihydrolipoyl)lysine + NAD+ <=> Enzyme N6-(lipoyl)lysine + NADH + H+ (R07618, EC 1.8.1.4). Catalysed by dihydrolipoyl dehydrogenase: STVA_29260, STVA_35040, STVA_48000.
Pyridoxal <=> Pyridoxal phosphate. ATP + Pyridoxal <=> ADP + Pyridoxal phosphate (R00174, EC 2.7.1.35). Catalysed by pyridoxine kinase: STVA_01010.
L-Methionine => S-Adenosyl-L-methionine. Orthophosphate + Diphosphate + S-Adenosyl-L-methionine <=> ATP + L-Methionine + H2O (R00177, EC 2.5.1.6). Catalysed by S-adenosylmethionine synthetase: metK2 (STVA_52650).
Nicotinamide => Nicotinate. Nicotinamide + H2O <=> Nicotinate + Ammonia (R01268, EC 3.5.1.19). Catalysed by nicotinamidase/pyrazinamidase: pncA (STVA_21070).
Nicotinate => Nicotinate D-ribonucleotide. Nicotinate D-ribonucleotide + Diphosphate + ADP + Orthophosphate <=> Nicotinate + 5-Phospho-alpha-D-ribose 1-diphosphate + ATP + H2O + H+ (R01724, EC 6.3.4.21). Catalysed by nicotinate phosphoribosyltransferase: STVA_12990, STVA_48090.
Cob(I)alamin => Cobamide coenzyme. ATP + Cob(I)alamin <=> Triphosphate + Cobamide coenzyme (R01492, EC 2.5.1.17). Catalysed by cob(I)alamin adenosyltransferase: pduO; cob(I)alamin adenosyltransferase: cobO.
Pyridoxine <=> Pyridoxine phosphate. ATP + Pyridoxine <=> ADP + Pyridoxine phosphate (R01909, EC 2.7.1.35). Catalysed by pyridoxine kinase: STVA_01010.
L-Cysteine => [Enzyme]-S-sulfanylcysteine. [Enzyme]-cysteine + L-Cysteine <=> [Enzyme]-S-sulfanylcysteine + L-Alanine (R07460, EC 2.8.1.7). Catalysed by cysteine desulfurase: STVA_24110, iscS (STVA_24120).
THF-polyglutamate <=> THF-polyglutamate. ATP + THF-polyglutamate(n) + L-Glutamate <=> ADP + Orthophosphate + THF-polyglutamate(n+1) (R04241, EC 6.3.2.17). Catalysed by dihydrofolate synthase / folylpolyglutamate synthase: folC.

[Other genes on the map]
STVA_19320: 7,8-dihydro-6-hydroxymethylpterin-pyrophosphokina se [K00950; EC 2.7.6.3]

[Modules complete in this genome]
Adenine ribonucleotide biosynthesis, IMP => ADP,ATP (M00049)
Pyrimidine ribonucleotide biosynthesis, UMP => UDP/UTP,CDP/CTP (M00052)
C1-unit interconversion, prokaryotes (M00140)
NAD biosynthesis, aspartate => quinolinate => NAD (M00115)
Glutathione biosynthesis, glutamate => glutathione (M00118)
Coenzyme A biosynthesis, pantothenate => CoA (M00120)
Cobalamin biosynthesis, cobyrinate a,c-diamide => cobalamin (M00122)
Lipoic acid biosynthesis, plants and bacteria, octanoyl-ACP => dihydrolipoyl-E2/H (M00881)
Molybdenum cofactor biosynthesis, GTP => molybdenum cofactor (M00880)
